One subsystem of filtered-Reactions.tbl (DriesClose/Validation-PaRMMoSaHN), a genome-scale metabolic model of an organism or community that the file does not name: 5 reactions and 5 genes.

1. Testosterone:NADP+ 17-oxidoreductase, EC 1.1.1.64
   NADP + Testosterone <=> H+ + NADPH + Androstenedione  (cytosol)
   Genes: MAHDIM_01965 or MAHDIM_02315 or MAHDIM_07010 or MAHDIM_10890
   KEGG R01838; MetaNetX MNXR107199

2. 5alpha-pregnane-3,20-dione:NADP+ 5-oxidoreductase, EC 1.3.1.22, 1.3.1.4, 1.3.1.30
   H+ + NADPH + Progesterone => NADP + 5alpha-Pregnane-3,20-dione  (cytosol)
   Genes: MAHDIM_03265
   KEGG R02208; MetaNetX MNXR107374

3. 5alpha-cholestan-3-one:NADP+ delta4-oxidoreductase, EC 1.3.1.22, 1.3.1.4, 1.3.1.30
   H+ + NADPH + Cholestenone => NADP + 5alpha-Cholestan-3-one  (cytosol)
   Genes: MAHDIM_03265
   KEGG R02610; MetaNetX MNXR107614

4. 4,5alpha-dihydrocortisone:NADP+ delta4-oxidoreductase, EC 1.3.1.22, 1.3.1.4, 1.3.1.30
   H+ + NADPH + Cortisone => NADP + 4,5alpha-Dihydrocortisone  (cytosol)
   Genes: MAHDIM_03265
   KEGG R02892; MetaNetX MNXR107805

5. 5alpha-Dihydrodeoxycorticosterone:NADP+ 5-oxidoreductase, EC 1.3.1.22, 1.3.1.4, 1.3.1.30
   H+ + NADPH + DOC => NADP + Allopregnane-21-ol-3,20-dione  (cytosol)
   Genes: MAHDIM_03265
   KEGG R08954; MetaNetX MNXR112444

Subsystem: androgen biosynthesis